Lactobacillus casei Lpc-37 (Tjmoutinho/Lactobacillus): Terpenoid backbone biosynthesis
Organism: Lacticaseibacillus casei
9 reactions and 10 genes.
The model file names no subsystems; reactions are grouped by the subsystem or pathway that their identifiers have in BiGG, VMH, KEGG or MetaCyc, so a group may be only a fragment of its pathway.

1. ATP:(R)-mevalonate 5-phosphotransferase (rxn01607_c), EC 2.7.1.36
   ATP + Mevalonic acid <=> ADP + H+ + 5-phosphomevalonate  (cytosol)
   Genes: 1051656_._3_._peg_._2856

2. ATP:(R)-5-phosphomevalonate phosphotransferase (rxn02322_c), EC 2.7.4.2
   ATP + H+ + 5-phosphomevalonate <=> ADP + 5-diphosphomevalonate  (cytosol)
   Genes: 1051656_._3_._peg_._1108

3. ATP:(R)-5-diphosphomevalonate carboxy-lyase (adding ATP; isopentenyl-diphosphate-forming) (rxn00829_c), EC 4.1.1.33
   ATP + 5-diphosphomevalonate => ADP + Phosphate + CO2 + Isopentenyldiphosphate  (cytosol)
   Genes: 1051656_._3_._peg_._2857

4. trans,trans-Farnesyl-diphosphate:isopentenyl-diphosphate farnesyltranstransferase (rxn01486_c), EC 2.5.1.29
   Isopentenyldiphosphate + Farnesyldiphosphate => PPi + H+ + Geranylgeranyl diphosphate  (cytosol)
   Genes: (1051656_._3_._peg_._1632 or 1051656_._3_._peg_._2292) or 1051656_._3_._peg_._1631

5. Isopentenyl-diphosphate delta3-delta2-isomerase (rxn00830_c), EC 5.3.3.2
   Isopentenyldiphosphate <=> DMAPP  (cytosol)
   Genes: 1051656_._3_._peg_._2858

6. Dimethylallyl-diphosphate:isopentenyl-diphosphate (rxn01213_c), EC 2.5.1.1
   Isopentenyldiphosphate + DMAPP => PPi + H+ + Geranyldiphosphate  (cytosol)
   Genes: 1051656_._3_._peg_._732

7. Geranyl-diphosphate:isopentenyl-diphosphate geranyltrans-transferase (rxn01466_c), EC 2.5.1.10
   Isopentenyldiphosphate + Geranyldiphosphate => PPi + H+ + Farnesyldiphosphate  (cytosol)
   Genes: 1051656_._3_._peg_._732 or 1051656_._3_._peg_._732

8. Undecaprenyl diphosphate synthase (rxn09345_c), EC 2.5.1.31
   8 Isopentenyldiphosphate + Farnesyldiphosphate <=> 8 PPi + 8 H+ + Bactoprenyl diphosphate  (cytosol)
   Genes: 1051656_._3_._peg_._1240

9. (R)-Mevalonate:NAD+ oxidoreductase (CoA-acetylating) (rxn01500_c), EC 1.1.1.88
   2 NAD + CoA + Mevalonic acid <=> 2 NADH + 2 H+ + HMG-CoA  (cytosol)
   Genes: 1051656_._3_._peg_._160

Genes: 1051656_._3_._peg_._1632, 1051656_._3_._peg_._2292, 1051656_._3_._peg_._1631, 1051656_._3_._peg_._2858, 1051656_._3_._peg_._2857, 1051656_._3_._peg_._2856, 1051656_._3_._peg_._160, 1051656_._3_._peg_._732, 1051656_._3_._peg_._1108, 1051656_._3_._peg_._1240